I49 (AGStecher/OMM12-Resource): UMP biosynthesis I
Organism: Limosilactobacillus reuteri
8 reactions and 6 genes.

1. hydrogen-carbonate:L-glutamine amido-ligase (ADP-forming, carbamate-phosphorylating), EC 6.3.5.5, 2.7.2.9
   H2O + 2 ATP + L-Glutamine + H2CO3 -> Phosphate + 2 H+ + 2 ADP + L-Glutamate + Carbamoylphosphate  (cytosol)
   Genes: (QQR14762_1 or QQR15499_1) and QQR15500_1

2. Carbamoyl-phosphate:L-aspartate carbamoyltransferase, EC 2.1.3.2
   Carbamoylphosphate + L-Aspartate <-> Phosphate + H+ + N-Carbamoyl-L-aspartate  (cytosol)

3. (S)-Dihydroorotate amidohydrolase, EC 3.5.2.3
   H2O + S-Dihydroorotate <-> H+ + N-Carbamoyl-L-aspartate  (cytosol)
   Genes: QQR15599_1

4. rxn07456, EC 6.3.5.5, 2.7.2.9
   2 ATP + NH3 + H2CO3 -> Phosphate + 2 H+ + 2 ADP + Carbamoylphosphate  (cytosol)
   Genes: (QQR14762_1 or QQR15499_1) and QQR15500_1

5. (S)-dihydroorotate:quinone oxidoreductase, EC 1.3.98.1, 1.3.3.1
   S-Dihydroorotate + Ubiquinone-8 -> Orotate + Ubiquinol-8  (cytosol)

6. Orotidine-5'-phosphate:diphosphate phospho-alpha-D-ribosyl-transferase, EC 2.4.2.10
   PRPP + Orotate -> PPi + H+ + Orotidylic acid  (cytosol)
   Genes: QQR15464_1

7. orotidine-5'-phosphate carboxy-lyase (UMP-forming), EC 4.1.1.23
   H+ + Orotidylic acid -> CO2 + UMP  (cytosol)
   Genes: QQR15465_1

8. 5-fluorouridine monophosphate:diphosphate phospho-alpha-D-ribosyl-transferase, EC 2.4.2.10
   PRPP + 5-FU -> PPi + 5-Fluorouridine monophosphate  (cytosol)
   Genes: QQR15464_1

Genes: QQR14762_1, QQR15499_1, QQR15500_1, QQR15465_1, QQR15464_1, QQR15599_1